Pathway: Metabolic pathways - Brevundimonas goettingensis (part 3 of 8)
KEGG pathway bgoe01100
Organism: Brevundimonas goettingensis (Prokaryotes > Bacteria > Alphaproteobacteria > Brevundimonas)
Genes are placed on KEGG's reference pathway by orthology. The organism may not use every step.

[NAD biosynthesis, aspartate => quinolinate => NAD (module M00115, complete in this genome)]
(1) L-Aspartate <=> Iminoaspartate. L-Aspartate + Oxygen <=> Iminoaspartate + Hydrogen peroxide (R00481, EC 1.4.3.16). Catalysed by L-aspartate oxidase: IFJ75_13020.
(2) Iminoaspartate <=> Quinolinate. Quinolinate + 2 H2O + Orthophosphate <=> Iminoaspartate + Glycerone phosphate (R04292, EC 2.5.1.72). Catalysed by quinolinate synthase: nadA (IFJ75_13030).
(3) Quinolinate <=> Nicotinate D-ribonucleotide. Nicotinate D-ribonucleotide + Diphosphate + CO2 <=> Quinolinate + 5-Phospho-alpha-D-ribose 1-diphosphate (R03348, EC 2.4.2.19). Catalysed by nicotinate-nucleotide pyrophosphorylase (carboxylating): nadC (IFJ75_13015).
(4) Nicotinate D-ribonucleotide <=> Deamino-NAD+. ATP + Nicotinate D-ribonucleotide <=> Diphosphate + Deamino-NAD+ (R03005, EC 2.7.7.18). Catalysed by nicotinate-nucleotide adenylyltransferase: IFJ75_16890.
(5) Deamino-NAD+ <=> NAD+. ATP + Deamino-NAD+ + L-Glutamine + H2O <=> AMP + Diphosphate + NAD+ + L-Glutamate (R00257, EC 6.3.5.1). Catalysed by NAD+ synthase (glutamine-hydrolysing): IFJ75_17420.

[Pantothenate biosynthesis, valine/L-aspartate => pantothenate (module M00119, complete in this genome)]
(1) L-Valine <=> 3-Methyl-2-oxobutanoic acid. L-Valine + 2-Oxoglutarate <=> 3-Methyl-2-oxobutanoic acid + L-Glutamate (R01214, EC 2.6.1.42). Catalysed by branched-chain amino acid aminotransferase: IFJ75_14225.
(2) 3-Methyl-2-oxobutanoic acid <=> 2-Dehydropantoate. 5,10-Methylenetetrahydrofolate + 3-Methyl-2-oxobutanoic acid + H2O <=> Tetrahydrofolate + 2-Dehydropantoate (R01226, EC 2.1.2.11). Catalysed by 3-methyl-2-oxobutanoate hydroxymethyltransferase: panB (IFJ75_09010).
(3) 2-Dehydropantoate <=> (R)-Pantoate. (R)-Pantoate + NADP+ <=> 2-Dehydropantoate + NADPH + H+ (R02472, EC 1.1.1.169). Catalysed by 2-dehydropantoate 2-reductase: IFJ75_02410.
(4) New starting compound: L-Aspartate <=> beta-Alanine. L-Aspartate <=> beta-Alanine + CO2 (R00489, EC 4.1.1.11). Catalysed by aspartate 1-decarboxylase: IFJ75_12290.
(5) (R)-Pantoate + beta-Alanine <=> Pantothenate. ATP + (R)-Pantoate + beta-Alanine <=> AMP + Diphosphate + Pantothenate (R02473, EC 6.3.2.1). Catalysed by pantoate--beta-alanine ligase: IFJ75_09905.

[Pentose phosphate pathway, non-oxidative phase, fructose-6P => ribose-5P (module M00007, complete in this genome)]
(1) D-Fructose 6-phosphate + D-Glyceraldehyde 3-phosphate <=> D-Erythrose 4-phosphate + D-Xylulose 5-phosphate (R01067, EC 2.2.1.1). Catalysed by transketolase: tkt (IFJ75_01410).
(2) D-Erythrose 4-phosphate + D-Fructose 6-phosphate <=> Sedoheptulose 7-phosphate + D-Glyceraldehyde 3-phosphate. Sedoheptulose 7-phosphate + D-Glyceraldehyde 3-phosphate <=> D-Erythrose 4-phosphate + D-Fructose 6-phosphate (R08575, EC 2.2.1.2). Catalysed by transaldolase: fsa (IFJ75_15610).
(3) Sedoheptulose 7-phosphate + D-Glyceraldehyde 3-phosphate <=> D-Ribose 5-phosphate + D-Xylulose 5-phosphate (R01641, EC 2.2.1.1). Catalysed by transketolase: tkt.
(4) D-Xylulose 5-phosphate <=> D-Ribulose 5-phosphate. D-Ribulose 5-phosphate <=> D-Xylulose 5-phosphate (R01529, EC 5.1.3.1). Catalysed by ribulose-phosphate 3-epimerase: IFJ75_17815.
(5) D-Ribulose 5-phosphate <=> D-Ribose 5-phosphate. D-Ribose 5-phosphate <=> D-Ribulose 5-phosphate (R01056, EC 5.3.1.6). Catalysed by ribose 5-phosphate isomerase A: rpiA (IFJ75_09950).

[Coenzyme A biosynthesis, pantothenate => CoA (module M00120, complete in this genome)]
(1) Pantothenate <=> D-4'-Phosphopantothenate. ATP + Pantothenate <=> ADP + D-4'-Phosphopantothenate (R03018, EC 2.7.1.33). Catalysed by type III pantothenate kinase: IFJ75_07555.
(2) D-4'-Phosphopantothenate <=> (R)-4'-Phosphopantothenoyl-L-cysteine. CTP + D-4'-Phosphopantothenate + L-Cysteine <=> CMP + Diphosphate + (R)-4'-Phosphopantothenoyl-L-cysteine (R04231, EC 6.3.2.5). Catalysed by phosphopantothenoylcysteine decarboxylase / phosphopantothenate---cysteine ligase: coaBC (IFJ75_15985).
(3) (R)-4'-Phosphopantothenoyl-L-cysteine <=> Pantetheine 4'-phosphate. (R)-4'-Phosphopantothenoyl-L-cysteine <=> Pantetheine 4'-phosphate + CO2 (R03269, EC 4.1.1.36). Catalysed by phosphopantothenoylcysteine decarboxylase / phosphopantothenate---cysteine ligase: coaBC.
(4) Pantetheine 4'-phosphate <=> Dephospho-CoA. ATP + Pantetheine 4'-phosphate <=> Diphosphate + Dephospho-CoA (R03035, EC 2.7.7.3). Catalysed by pantetheine-phosphate adenylyltransferase: coaD (IFJ75_03445).
(5) Dephospho-CoA <=> CoA. ATP + Dephospho-CoA <=> ADP + CoA (R00130, EC 2.7.1.24). Catalysed by dephospho-CoA kinase: IFJ75_17145.

[Molybdenum cofactor biosynthesis, GTP => molybdenum cofactor (module M00880, complete in this genome)]
(1) GTP <=> (8S)-3',8-Cyclo-7,8-dihydroguanosine 5'-triphosphate. GTP + S-Adenosyl-L-methionine + Reduced acceptor <=> (8S)-3',8-Cyclo-7,8-dihydroguanosine 5'-triphosphate + 5'-Deoxyadenosine + L-Methionine + Acceptor (R09394, EC 4.1.99.22). Catalysed by GTP 3',8-cyclase: moaA (IFJ75_08210), moaA (IFJ75_18070).
(2) (8S)-3',8-Cyclo-7,8-dihydroguanosine 5'-triphosphate <=> Precursor Z. (8S)-3',8-Cyclo-7,8-dihydroguanosine 5'-triphosphate + H2O <=> Precursor Z + Diphosphate (R11372, EC 4.6.1.17). Catalysed by cyclic pyranopterin monophosphate synthase: moaC (IFJ75_18090).
(3) Precursor Z <=> Molybdopterin. Precursor Z + 2 Thiocarboxy-[sulfur-carrier protein] <=> Molybdopterin + 2 Sulfur-carrier protein (R09395, EC 2.8.1.12). Catalysed by molybdopterin synthase catalytic subunit: IFJ75_18080.
(4) Molybdopterin <=> Adenylated molybdopterin. ATP + Molybdopterin <=> Diphosphate + Adenylated molybdopterin (R09726, EC 2.7.7.75). Catalysed by molybdopterin adenylyltransferase: moaB (IFJ75_18085).
(5) Adenylated molybdopterin <=> Molybdoenzyme molybdenum cofactor. Adenylated molybdopterin + Molybdate <=> Molybdoenzyme molybdenum cofactor + AMP + H2O (R09735, EC 2.10.1.1). Catalysed by molybdopterin molybdotransferase: IFJ75_18095.

[Methionine degradation (module M00035, complete in this genome)]
(1) L-Methionine <=> S-Adenosyl-L-methionine. Orthophosphate + Diphosphate + S-Adenosyl-L-methionine <=> ATP + L-Methionine + H2O (R00177, EC 2.5.1.6). Catalysed by S-adenosylmethionine synthetase: IFJ75_17550.
(2) S-Adenosyl-L-methionine <=> S-Adenosyl-L-homocysteine. S-Adenosyl-L-methionine + DNA cytosine <=> S-Adenosyl-L-homocysteine + 5-Methylcytosine in DNA (R04858, EC 2.1.1.37). Catalysed by DNA (cytosine-5)-methyltransferase 1: IFJ75_17845, IFJ75_19355.
(3) S-Adenosyl-L-homocysteine <=> L-Homocysteine. S-Adenosyl-L-homocysteine + H2O <=> Adenosine + L-Homocysteine (R00192, EC 3.13.2.1). Catalysed by adenosylhomocysteinase: IFJ75_14615.
(4) L-Serine + L-Homocysteine <=> L-Cystathionine. L-Serine + L-Homocysteine <=> L-Cystathionine + H2O (R01290, EC 4.2.1.22). Catalysed by cystathionine beta-synthase: IFJ75_09335.

[Adenine ribonucleotide biosynthesis, IMP => ADP,ATP (module M00049, complete in this genome)]
(1) IMP <=> N6-(1,2-Dicarboxyethyl)-AMP. GTP + IMP + L-Aspartate <=> GDP + Orthophosphate + N6-(1,2-Dicarboxyethyl)-AMP (R01135, EC 6.3.4.4). Catalysed by adenylosuccinate synthase: IFJ75_01325.
(2) N6-(1,2-Dicarboxyethyl)-AMP <=> AMP. N6-(1,2-Dicarboxyethyl)-AMP <=> Fumarate + AMP (R01083, EC 4.3.2.2). Catalysed by adenylosuccinate lyase: IFJ75_01550.
(3) AMP <=> ADP. ATP + AMP <=> 2 ADP (R00127, EC 2.7.4.3). Catalysed by adenylate kinase: IFJ75_02065.
(4) ADP <=> ATP. ATP + NDP <=> ADP + Nucleoside triphosphate (R00331, EC 2.7.4.6). Catalysed by nucleoside-diphosphate kinase: ndk.

[Entner-Doudoroff pathway, glucose-6P => glyceraldehyde-3P + pyruvate (module M00008, complete in this genome)]
(1) beta-D-Glucose 6-phosphate <=> D-Glucono-1,5-lactone 6-phosphate. beta-D-Glucose 6-phosphate + NADP+ <=> D-Glucono-1,5-lactone 6-phosphate + NADPH + H+ (R02736, EC 1.1.1.363, 1.1.1.49). Catalysed by glucose-6-phosphate 1-dehydrogenase: zwf (IFJ75_13895).
(2) D-Glucono-1,5-lactone 6-phosphate <=> 6-Phospho-D-gluconate. D-Glucono-1,5-lactone 6-phosphate + H2O <=> 6-Phospho-D-gluconate (R02035, EC 3.1.1.31). Catalysed by 6-phosphogluconolactonase: pgl (IFJ75_13900).
(3) 6-Phospho-D-gluconate <=> 2-Dehydro-3-deoxy-6-phospho-D-gluconate. 6-Phospho-D-gluconate <=> 2-Dehydro-3-deoxy-6-phospho-D-gluconate + H2O (R02036, EC 4.2.1.12). Catalysed by phosphogluconate dehydratase: IFJ75_13905.
(4) 2-Dehydro-3-deoxy-6-phospho-D-gluconate <=> D-Glyceraldehyde 3-phosphate + Pyruvate. Reaction R05605 (IFJ75_19435), as in step 5 of module M00061.

[Assimilatory sulfate reduction, sulfate => H2S (module M00176, complete in this genome)]
(1) Sulfate <=> Adenylyl sulfate. ATP + Sulfate <=> Diphosphate + Adenylyl sulfate (R00529, EC 2.7.7.4). Catalysed by bifunctional enzyme CysN/CysC: cysN (IFJ75_14215); sulfate adenylyltransferase subunit 2: cysD (IFJ75_14210).
(2) Adenylyl sulfate <=> 3'-Phosphoadenylyl sulfate. ATP + Adenylyl sulfate <=> ADP + 3'-Phosphoadenylyl sulfate (R00509, EC 2.7.1.25). Catalysed by bifunctional enzyme CysN/CysC: cysN.
(3) 3'-Phosphoadenylyl sulfate <=> Sulfite. Thioredoxin + 3'-Phosphoadenylyl sulfate <=> Thioredoxin disulfide + Sulfite + Adenosine 3',5'-bisphosphate (R02021, EC 1.8.4.8). Catalysed by phosphoadenosine phosphosulfate reductase: IFJ75_03385.
(4) Sulfite <=> Hydrogen sulfide. Hydrogen sulfide + 3 NADP+ + 3 H2O <=> Sulfite + 3 NADPH + 3 H+ (R00858, EC 1.8.1.2). Catalysed by sulfite reductase (NADPH) flavoprotein alpha-component: IFJ75_00420; sulfite reductase (NADPH) hemoprotein beta-component: IFJ75_03390.

[Glycine cleavage system (module M00621, complete in this genome)]
(1) Glycine + Lipoylprotein <=> [Protein]-S8-aminomethyldihydrolipoyllysine + CO2 (R03425, EC 1.4.4.2). Catalysed by glycine cleavage system P protein (glycine dehydrogenase) subunit 1: gcvPA (IFJ75_05545); glycine cleavage system P protein (glycine dehydrogenase) subunit 2: gcvPB (IFJ75_05555).
(2) [Protein]-S8-aminomethyldihydrolipoyllysine + Tetrahydrofolate <=> Dihydrolipoylprotein + 5,10-Methylenetetrahydrofolate + Ammonia (R04125, EC 2.1.2.10). Catalysed by glycine cleavage system T protein (aminomethyltransferase): gcvT (IFJ75_05535).
(3) Dihydrolipoylprotein <=> Lipoylprotein. Dihydrolipoylprotein + NAD+ <=> Lipoylprotein + NADH + H+ (R03815, EC 1.8.1.4). Catalysed by dihydrolipoyl dehydrogenase: lpdA.
(4) From the substrate of step 2: Glycine + Tetrahydrofolate <=> Ammonia + 5,10-Methylenetetrahydrofolate. Glycine + Tetrahydrofolate + NAD+ <=> 5,10-Methylenetetrahydrofolate + Ammonia + CO2 + NADH + H+ (R01221, EC 1.4.1.27). Catalysed by glycine cleavage system P protein (glycine dehydrogenase) subunit 1: gcvPA; glycine cleavage system P protein (glycine dehydrogenase) subunit 2: gcvPB; dihydrolipoyl dehydrogenase: lpdA; glycine cleavage system T protein (aminomethyltransferase): gcvT; glycine cleavage system H protein: gcvH (IFJ75_05540).

[Leucine biosynthesis, 2-oxoisovalerate => 2-oxoisocaproate (module M00432, complete in this genome)]
(1) 3-Methyl-2-oxobutanoic acid + Acetyl-CoA <=> alpha-Isopropylmalate. alpha-Isopropylmalate + CoA <=> Acetyl-CoA + 3-Methyl-2-oxobutanoic acid + H2O (R01213, EC 2.3.3.13). Catalysed by 2-isopropylmalate synthase: leuA (IFJ75_05215).
(2) alpha-Isopropylmalate => (2R,3S)-3-Isopropylmalate. alpha-Isopropylmalate <=> 2-Isopropylmaleate + H2O (R03968, EC 4.2.1.33). Catalysed by 3-isopropylmalate/(R)-2-methylmalate dehydratase large subunit: leuC (IFJ75_03215), leuC (IFJ75_12450); 3-isopropylmalate/(R)-2-methylmalate dehydratase small subunit: leuD (IFJ75_03210), leuD (IFJ75_12445). Then: (2R,3S)-3-Isopropylmalate <=> 2-Isopropylmaleate + H2O (R04001, EC 4.2.1.33). Catalysed by 3-isopropylmalate/(R)-2-methylmalate dehydratase large subunit: leuC; 3-isopropylmalate/(R)-2-methylmalate dehydratase small subunit: leuD.
(3) (2R,3S)-3-Isopropylmalate <=> 4-Methyl-2-oxopentanoate. (2R,3S)-3-Isopropylmalate + NAD+ <=> (2S)-2-Isopropyl-3-oxosuccinate + NADH + H+ (R04426, EC 1.1.1.85). Catalysed by 3-isopropylmalate dehydrogenase: leuB (IFJ75_12440). Then: 4-Methyl-2-oxopentanoate + CO2 <=> (2S)-2-Isopropyl-3-oxosuccinate (R01652). Non-enzymatic.

[Fatty acid biosynthesis, initiation (module M00082, complete in this genome)]
(1) Acetyl-CoA <=> Malonyl-CoA. ATP + Acetyl-CoA + HCO3- <=> ADP + Orthophosphate + Malonyl-CoA (R00742, EC 6.4.1.2). Catalysed by acetyl-CoA carboxylase, biotin carboxylase subunit: accC (IFJ75_06135); acetyl-CoA carboxylase carboxyl transferase subunit alpha: IFJ75_05615; acetyl-CoA carboxylase carboxyl transferase subunit beta: IFJ75_14035; acetyl-CoA carboxylase biotin carboxyl carrier protein: accB (IFJ75_06140).
(2) Malonyl-CoA <=> Malonyl-[acyl-carrier protein]. Malonyl-CoA + Acyl-carrier protein <=> CoA + Malonyl-[acyl-carrier protein] (R01626, EC 2.3.1.39). Catalysed by [acyl-carrier-protein] S-malonyltransferase: fabD (IFJ75_08895).
(3) From the substrate of step 1: Acetyl-CoA <=> Acetyl-[acyl-carrier protein]. Reaction R01624. No gene is listed for this step.
(4) Acetyl-[acyl-carrier protein] + Malonyl-[acyl-carrier protein] <=> Acetoacetyl-[acp]. Reaction R04355 (fabB, fabF), as in step 1 of module M00083.
- Alternative to steps 3-4: Acetyl-CoA + Malonyl-[acyl-carrier protein] <=> Acetoacetyl-[acp]. Acetyl-CoA + Malonyl-[acyl-carrier protein] <=> Acetoacetyl-[acp] + CoA + CO2 (R10707, EC 2.3.1.180). Catalysed by 3-oxoacyl-[acyl-carrier-protein] synthase III: IFJ75_08690.

[dTDP-L-Rha biosynthesis, Glc-1P => dTDP-L-Rha (module M00793, complete in this genome)]
(1) D-Glucose 1-phosphate <=> dTDP-glucose. dTTP + D-Glucose 1-phosphate <=> Diphosphate + dTDP-glucose (R02328, EC 2.7.7.24). Catalysed by glucose-1-phosphate thymidylyltransferase: rfbA (IFJ75_00610).
(2) dTDP-glucose <=> dTDP-4-oxo-6-deoxy-D-glucose. dTDP-glucose <=> dTDP-4-oxo-6-deoxy-D-glucose + H2O (R06513, EC 4.2.1.46). Catalysed by dTDP-glucose 4,6-dehydratase: rfbB (IFJ75_00600).
(3) dTDP-4-oxo-6-deoxy-D-glucose <=> dTDP-4-dehydro-beta-L-rhamnose (R06514, EC 5.1.3.13). Catalysed by dTDP-4-dehydrorhamnose 3,5-epimerase: rfbC (IFJ75_00595).
(4) dTDP-4-dehydro-beta-L-rhamnose <=> dTDP-L-rhamnose. dTDP-L-rhamnose + NADP+ <=> dTDP-4-dehydro-beta-L-rhamnose + NADPH + H+ (R02777, EC 1.1.1.133). Catalysed by dTDP-4-dehydrorhamnose reductase: rfbD (IFJ75_00605).

[Lipoic acid biosynthesis, plants and bacteria, octanoyl-ACP => dihydrolipoyl-E2/H (module M00881, complete in this genome)]
(1) Octanoyl-[acp] <=> [Lipoyl-carrier protein E2]-N6-octanoyl-L-lysine. Octanoyl-[acp] + Lipoyl-carrier protein E2 <=> [Lipoyl-carrier protein E2]-N6-octanoyl-L-lysine + Acyl-carrier protein (R12427, EC 2.3.1.181). Catalysed by lipoyl(octanoyl) transferase: lipB (IFJ75_10840).
(2) [Lipoyl-carrier protein E2]-N6-octanoyl-L-lysine <=> Enzyme N6-(dihydrolipoyl)lysine. [Lipoyl-carrier protein E2]-N6-octanoyl-L-lysine + [Fe-S] cluster scaffold protein carrying a [4Fe-4S]2+ cluster + 2 S-Adenosyl-L-methionine + 2 Reduced [2Fe-2S] ferredoxin + 8 H+ <=> Enzyme N6-(dihydrolipoyl)lysine + [Fe-S] cluster scaffold protein + 2 Hydrogen sulfide + 4 Fe2+ + 2 L-Methionine + 2 5'-Deoxyadenosine + 2 Oxidized [2Fe-2S] ferredoxin (R12423, EC 2.8.1.8). Catalysed by lipoyl synthase: lipA (IFJ75_06695).
(3) From the substrate of step 1: Octanoyl-[acp] <=> [Glycine cleavage system H]-N6-octanoyl-L-lysine. Octanoyl-[acp] + Glycine cleavage system H <=> [Glycine cleavage system H]-N6-octanoyl-L-lysine + Acyl-carrier protein (R12428, EC 2.3.1.181). Catalysed by lipoyl(octanoyl) transferase: lipB.
(4) [Glycine cleavage system H]-N6-octanoyl-L-lysine <=> Dihydrolipoylprotein. [Glycine cleavage system H]-N6-octanoyl-L-lysine + [Fe-S] cluster scaffold protein carrying a [4Fe-4S]2+ cluster + 2 S-Adenosyl-L-methionine + 2 Reduced [2Fe-2S] ferredoxin + 8 H+ <=> Dihydrolipoylprotein + [Fe-S] cluster scaffold protein + 2 Hydrogen sulfide + 4 Fe2+ + 2 L-Methionine + 2 5'-Deoxyadenosine + 2 Oxidized [2Fe-2S] ferredoxin (R12424, EC 2.8.1.8). Catalysed by lipoyl synthase: lipA.

[Zeaxanthin biosynthesis, lycopene => beta-carotene => zeaxanthin (module M01045, complete in this genome)]
(1) Lycopene <=> gamma-Carotene (R05341, EC 5.5.1.19). Catalysed by lycopene beta-cyclase: crtY (IFJ75_10165).
(2) gamma-Carotene <=> beta-Carotene (R03824, EC 5.5.1.19). Catalysed by lycopene beta-cyclase: crtY.
(3) beta-Carotene => beta-Cryptoxanthin. beta-Carotene + 2 Reduced ferredoxin + H+ + Oxygen <=> beta-Cryptoxanthin + 2 Oxidized ferredoxin + H2O (R07558, EC 1.14.15.24). Catalysed by beta-carotene 3-hydroxylase: IFJ75_10140.
(4) beta-Cryptoxanthin => Zeaxanthin. beta-Cryptoxanthin + 2 Reduced ferredoxin + H+ + Oxygen <=> Zeaxanthin + 2 Oxidized ferredoxin + H2O (R07559, EC 1.14.15.24). Catalysed by beta-carotene 3-hydroxylase: IFJ75_10140.

[Proline biosynthesis, glutamate => proline (module M00015, complete in this genome)]
(1) L-Glutamate <=> L-Glutamyl 5-phosphate. ATP + L-Glutamate <=> ADP + L-Glutamyl 5-phosphate (R00239, EC 2.7.2.11). Catalysed by glutamate 5-kinase: IFJ75_00890.
(2) L-Glutamyl 5-phosphate <=> L-Glutamate 5-semialdehyde. L-Glutamate 5-semialdehyde + Orthophosphate + NADP+ <=> L-Glutamyl 5-phosphate + NADPH + H+ (R03313, EC 1.2.1.41). Catalysed by glutamate-5-semialdehyde dehydrogenase: IFJ75_00885.
(3) L-Glutamate 5-semialdehyde <=> (S)-1-Pyrroline-5-carboxylate. L-Glutamate 5-semialdehyde <=> (S)-1-Pyrroline-5-carboxylate + H2O (R03314). Non-enzymatic.
(4) (S)-1-Pyrroline-5-carboxylate <=> L-Proline. L-Proline + NADP+ <=> (S)-1-Pyrroline-5-carboxylate + NADPH + H+ (R01251, EC 1.5.1.2). Catalysed by pyrroline-5-carboxylate reductase: IFJ75_10580.

[Propanoyl-CoA metabolism, propanoyl-CoA => succinyl-CoA (module M00741, complete in this genome)]
(1) Propanoyl-CoA <=> (S)-Methylmalonyl-CoA. ATP + Propanoyl-CoA + HCO3- <=> ADP + Orthophosphate + (S)-Methylmalonyl-CoA (R01859, EC 6.4.1.3). Catalysed by propionyl-CoA carboxylase alpha subunit: IFJ75_13230; propionyl-CoA carboxylase beta subunit: IFJ75_13240.
(2) (S)-Methylmalonyl-CoA <=> (R)-Methylmalonyl-CoA. (R)-Methylmalonyl-CoA <=> (S)-Methylmalonyl-CoA (R02765, EC 5.1.99.1). Catalysed by methylmalonyl-CoA/ethylmalonyl-CoA epimerase: mce (IFJ75_13215).
(3) (R)-Methylmalonyl-CoA <=> Succinyl-CoA (R00833, EC 5.4.99.2). Catalysed by methylmalonyl-CoA mutase: scpA (IFJ75_13220), IFJ75_13225.

[UDP-Glc biosynthesis, Glc => UDP-Glc (module M00549, complete in this genome)]
(1) alpha-D-Glucose <=> alpha-D-Glucose 6-phosphate. ATP + alpha-D-Glucose <=> ADP + alpha-D-Glucose 6-phosphate (R01786, EC 2.7.1.2). Catalysed by glucokinase: glk (IFJ75_13910).
(2) alpha-D-Glucose 6-phosphate <=> D-Glucose 1-phosphate. D-Glucose 1-phosphate <=> alpha-D-Glucose 6-phosphate (R00959, EC 5.4.2.2). Catalysed by phosphoglucomutase: IFJ75_00520; phosphomannomutase / phosphoglucomutase: IFJ75_14135.
(3) D-Glucose 1-phosphate <=> UDP-glucose. UTP + D-Glucose 1-phosphate <=> Diphosphate + UDP-glucose (R00289, EC 2.7.7.9). Catalysed by UTP--glucose-1-phosphate uridylyltransferase: IFJ75_19465.

[Arginine biosynthesis, ornithine => arginine (module M00844, complete in this genome)]
(1) Carbamoyl phosphate + L-Ornithine <=> L-Citrulline. Carbamoyl phosphate + L-Ornithine <=> Orthophosphate + L-Citrulline (R01398, EC 2.1.3.3). Catalysed by ornithine carbamoyltransferase: argF (IFJ75_14905).
(2) L-Citrulline + L-Aspartate <=> N-(L-Arginino)succinate. ATP + L-Citrulline + L-Aspartate <=> AMP + Diphosphate + N-(L-Arginino)succinate (R01954, EC 6.3.4.5). Catalysed by argininosuccinate synthase: IFJ75_19470.
(3) N-(L-Arginino)succinate <=> L-Arginine + Fumarate. N-(L-Arginino)succinate <=> Fumarate + L-Arginine (R01086, EC 4.3.2.1). Catalysed by argininosuccinate lyase: argH (IFJ75_14970).

[GDP-D-Rha biosynthesis, GDP-Man => GDP-D-Rha (module M01018, complete in this genome)]
(1) GDP-mannose <=> GDP-4-dehydro-6-deoxy-D-mannose. GDP-mannose <=> GDP-4-dehydro-6-deoxy-D-mannose + H2O (R00888, EC 4.2.1.47). Catalysed by GDPmannose 4,6-dehydratase: gmd (IFJ75_18545).
(2) GDP-4-dehydro-6-deoxy-D-mannose <=> GDP-6-deoxy-D-mannose. GDP-6-deoxy-D-mannose + NAD+ <=> GDP-4-dehydro-6-deoxy-D-mannose + NADH + H+ (R03397, EC 1.1.1.281). Catalysed by GDP-4-dehydro-6-deoxy-D-mannose reductase: IFJ75_18540. Alternatively: GDP-6-deoxy-D-mannose + NADP+ <=> GDP-4-dehydro-6-deoxy-D-mannose + NADPH + H+ (R03399, EC 1.1.1.281). Catalysed by GDP-4-dehydro-6-deoxy-D-mannose reductase: IFJ75_18540.

[Cysteine biosynthesis, serine => cysteine (module M00021, complete in this genome)]
(1) L-Serine <=> O-Acetyl-L-serine. L-Serine + Acetyl-CoA <=> O-Acetyl-L-serine + CoA (R00586, EC 2.3.1.30). Catalysed by serine O-acetyltransferase: cysE (IFJ75_09265).
(2) O-Acetyl-L-serine + Hydrogen sulfide <=> L-Cysteine. O-Acetyl-L-serine + Hydrogen sulfide <=> L-Cysteine + Acetate (R00897, EC 2.5.1.47). Catalysed by cysteine synthase: cysK (IFJ75_01140), IFJ75_03380.

[C10-C20 isoprenoid biosynthesis, bacteria (module M00364, complete in this genome)]
(1) Dimethylallyl diphosphate + Isopentenyl diphosphate <=> Geranyl diphosphate. Dimethylallyl diphosphate + Isopentenyl diphosphate <=> Diphosphate + Geranyl diphosphate (R01658, EC 2.5.1.1). Catalysed by farnesyl diphosphate synthase: IFJ75_02945.
(2) Geranyl diphosphate + Isopentenyl diphosphate <=> trans,trans-Farnesyl diphosphate. Geranyl diphosphate + Isopentenyl diphosphate <=> Diphosphate + trans,trans-Farnesyl diphosphate (R02003, EC 2.5.1.10). Catalysed by farnesyl diphosphate synthase: IFJ75_02945.
(3) trans,trans-Farnesyl diphosphate + Isopentenyl diphosphate <=> Geranylgeranyl diphosphate. Reaction R02061. No gene is listed for this step.

[Glutathione biosynthesis, glutamate => glutathione (module M00118, complete in this genome)]
(1) L-Glutamate <=> gamma-L-Glutamyl-L-cysteine. ATP + L-Glutamate + L-Cysteine <=> ADP + Orthophosphate + gamma-L-Glutamyl-L-cysteine (R00894, EC 6.3.2.2). Catalysed by glutamate---cysteine ligase: IFJ75_19255.
(2) gamma-L-Glutamyl-L-cysteine <=> Glutathione. ATP + gamma-L-Glutamyl-L-cysteine + Glycine <=> ADP + Orthophosphate + Glutathione (R00497, EC 6.3.2.3). Catalysed by glutathione synthase: gshB (IFJ75_17250).

[CAM (Crassulacean acid metabolism), light (module M00169, complete in this genome)]
(1) (S)-Malate <=> Pyruvate + CO2. (S)-Malate + NADP+ <=> Pyruvate + CO2 + NADPH + H+ (R00216, EC 1.1.1.40). Catalysed by malate dehydrogenase (oxaloacetate-decarboxylating)(NADP+): IFJ75_17220.
(2) Pyruvate <=> Phosphoenolpyruvate. ATP + Pyruvate + Orthophosphate <=> AMP + Phosphoenolpyruvate + Diphosphate (R00206, EC 2.7.9.1). Catalysed by pyruvate, orthophosphate dikinase: IFJ75_02400.

[Proline degradation, proline => glutamate (module M00970, complete in this genome)]
(1) L-Proline <=> (S)-1-Pyrroline-5-carboxylate. L-Proline + Quinone <=> (S)-1-Pyrroline-5-carboxylate + Hydroquinone (R01253, EC 1.5.5.2). Catalysed by RHH-type transcriptional regulator, proline utilization regulon repressor / proline dehydrogenase / delta 1-pyrroline-5-carboxylate dehydrogenase: putA (IFJ75_15335).
(2) (S)-1-Pyrroline-5-carboxylate <=> L-Glutamate 5-semialdehyde. L-Glutamate 5-semialdehyde <=> (S)-1-Pyrroline-5-carboxylate + H2O (R03314). Non-enzymatic.
(3) L-Glutamate 5-semialdehyde <=> L-Glutamate. L-Glutamate 5-semialdehyde + NADP+ + H2O <=> L-Glutamate + NADPH + H+ (R13148, EC 1.2.1.88). Catalysed by RHH-type transcriptional regulator, proline utilization regulon repressor / proline dehydrogenase / delta 1-pyrroline-5-carboxylate dehydrogenase: putA.

[UDP-GlcA/GalA biosynthesis, UDP-Glc => UDP-GlcA => UDP-GalA (module M00999, complete in this genome)]
(1) UDP-glucose <=> UDP-glucuronate. UDP-glucose + H2O + 2 NAD+ <=> UDP-glucuronate + 2 NADH + 2 H+ (R00286, EC 1.1.1.22). Catalysed by UDPglucose 6-dehydrogenase: IFJ75_09815.
(2) UDP-glucuronate <=> UDP-D-galacturonate (R01385, EC 5.1.3.6). Catalysed by UDP-glucuronate 4-epimerase: IFJ75_00705.

[UDP-Galf biosynthesis, UDP-Glc => UDP-Galf (module M01004, complete in this genome)]
(1) UDP-glucose <=> UDP-alpha-D-galactose (R00291, EC 5.1.3.2). Catalysed by UDP-glucose 4-epimerase: IFJ75_00630.
(2) UDP-alpha-D-galactose <=> UDP-alpha-D-galactofuranose (R00505, EC 5.4.99.9). Catalysed by UDP-galactopyranose mutase: glf (IFJ75_08570).

[Reductive pentose phosphate cycle (Calvin cycle) (module M00165, partly present)]
(1) CO2 + D-Ribulose 1,5-bisphosphate <=> 3-Phospho-D-glycerate. Reaction R00024. No gene is listed for this step.
(2) 3-Phospho-D-glycerate <=> 3-Phospho-D-glyceroyl phosphate. Reaction R01512 (IFJ75_01355), as in step 4 of module M00003.
(3) 3-Phospho-D-glyceroyl phosphate <=> D-Glyceraldehyde 3-phosphate. Reaction R01061 (gap), as in step 5 of module M00003.
(4) D-Glyceraldehyde 3-phosphate <=> Glycerone phosphate. Reaction R01015 (IFJ75_06860), as in step 6 of module M00003.
(5) D-Glyceraldehyde 3-phosphate + Glycerone phosphate <=> D-Fructose 1,6-bisphosphate. Reaction R01068 (IFJ75_01350), as in step 7 of module M00003.
(6) D-Fructose 1,6-bisphosphate <=> D-Fructose 6-phosphate. Reaction R00762 (IFJ75_17920, glpX), as in step 8 of module M00003.
(7) D-Fructose 6-phosphate + D-Glyceraldehyde 3-phosphate <=> D-Erythrose 4-phosphate + D-Xylulose 5-phosphate. Reaction R01067 (tkt), as in step 1 of module M00007.
(8) D-Erythrose 4-phosphate + Glycerone phosphate <=> Sedoheptulose 1,7-bisphosphate. Sedoheptulose 1,7-bisphosphate <=> Glycerone phosphate + D-Erythrose 4-phosphate (R01829, EC 4.1.2.13). Catalysed by fructose-bisphosphate aldolase, class II: IFJ75_01350.
(9) From the product of step 7: D-Erythrose 4-phosphate + D-Fructose 6-phosphate <=> Sedoheptulose 7-phosphate + D-Glyceraldehyde 3-phosphate. Reaction R08575 (fsa), as in step 2 of module M00007.
(10) From the product of step 8: Sedoheptulose 1,7-bisphosphate <=> Sedoheptulose 7-phosphate. Sedoheptulose 1,7-bisphosphate + H2O <=> Sedoheptulose 7-phosphate + Orthophosphate (R01845, EC 3.1.3.11, 3.1.3.37). Catalysed by fructose-1,6-bisphosphatase II / sedoheptulose-1,7-bisphosphatase: glpX.
(11) Sedoheptulose 7-phosphate + D-Glyceraldehyde 3-phosphate <=> D-Ribose 5-phosphate + D-Xylulose 5-phosphate. Reaction R01641 (tkt), as in step 3 of module M00007.
(12) D-Ribose 5-phosphate <=> D-Ribulose 5-phosphate. Reaction R01056 (rpiA), as in step 5 of module M00007.
(13) From the product of step 11: D-Xylulose 5-phosphate <=> D-Ribulose 5-phosphate. Reaction R01529 (IFJ75_17815), as in step 4 of module M00007.
(14) D-Ribulose 5-phosphate <=> D-Ribulose 1,5-bisphosphate. Reaction R01523. No gene is listed for this step.

[Valine/isoleucine biosynthesis, pyruvate => valine / 2-oxobutanoate => isoleucine (module M00019, partly present)]
(1) Pyruvate <=> (S)-2-Acetolactate. (S)-2-Acetolactate + CO2 <=> 2 Pyruvate (R00226, EC 2.2.1.6). Catalysed by acetolactate synthase I/II/III large subunit: IFJ75_11300, IFJ75_11355, IFJ75_12460, IFJ75_17015.
(2) (S)-2-Acetolactate <=> 3-Hydroxy-3-methyl-2-oxobutanoic acid (R05071, EC 1.1.1.86). Catalysed by ketol-acid reductoisomerase: ilvC (IFJ75_07270), ilvC (IFJ75_12465).
(3) 3-Hydroxy-3-methyl-2-oxobutanoic acid => (R)-2,3-Dihydroxy-3-methylbutanoate. (R)-2,3-Dihydroxy-3-methylbutanoate + NADP+ <=> 3-Hydroxy-3-methyl-2-oxobutanoic acid + NADPH + H+ (R04440, EC 1.1.1.86). Catalysed by ketol-acid reductoisomerase: ilvC.
- Alternative to steps 2-3: (S)-2-Acetolactate => (R)-2,3-Dihydroxy-3-methylbutanoate. (R)-2,3-Dihydroxy-3-methylbutanoate + NADP+ <=> (S)-2-Acetolactate + NADPH + H+ (R04439, EC 1.1.1.86). Catalysed by ketol-acid reductoisomerase: ilvC.
(4) (R)-2,3-Dihydroxy-3-methylbutanoate <=> 3-Methyl-2-oxobutanoic acid. (R)-2,3-Dihydroxy-3-methylbutanoate <=> 3-Methyl-2-oxobutanoic acid + H2O (R04441, EC 4.2.1.9). Catalysed by dihydroxy-acid dehydratase: IFJ75_12470.
(5) 3-Methyl-2-oxobutanoic acid <=> L-Valine. Reaction R01214 (IFJ75_14225), as in step 1 of module M00119.
(6) New starting compound: 2-Oxobutanoate <=> (S)-2-Aceto-2-hydroxybutanoate. Pyruvate + 2-Oxobutanoate <=> (S)-2-Aceto-2-hydroxybutanoate + CO2 (R08648, EC 2.2.1.6). Catalysed by acetolactate synthase I/II/III large subunit: IFJ75_11300, IFJ75_11355, IFJ75_12460, IFJ75_17015.
(7) (S)-2-Aceto-2-hydroxybutanoate <=> (R)-3-Hydroxy-3-methyl-2-oxopentanoate (R05069, EC 1.1.1.86). Catalysed by ketol-acid reductoisomerase: ilvC.
(8) (R)-3-Hydroxy-3-methyl-2-oxopentanoate => (R)-2,3-Dihydroxy-3-methylpentanoate. (R)-2,3-Dihydroxy-3-methylpentanoate + NADP+ <=> (R)-3-Hydroxy-3-methyl-2-oxopentanoate + NADPH + H+ (R05068, EC 1.1.1.86). Catalysed by ketol-acid reductoisomerase: ilvC.
(9) (R)-2,3-Dihydroxy-3-methylpentanoate <=> (S)-3-Methyl-2-oxopentanoic acid. (R)-2,3-Dihydroxy-3-methylpentanoate <=> (S)-3-Methyl-2-oxopentanoic acid + H2O (R05070, EC 4.2.1.9). Catalysed by dihydroxy-acid dehydratase: IFJ75_12470.
(10) (S)-3-Methyl-2-oxopentanoic acid <=> L-Isoleucine. L-Isoleucine + 2-Oxoglutarate <=> (S)-3-Methyl-2-oxopentanoic acid + L-Glutamate (R02199, EC 2.6.1.42). Catalysed by branched-chain amino acid aminotransferase: IFJ75_14225.

[Pentose phosphate pathway (Pentose phosphate cycle) (module M00004, partly present)]
(1) beta-D-Glucose 6-phosphate <=> D-Glucono-1,5-lactone 6-phosphate. Reaction R02736 (zwf), as in step 1 of module M00008. Alternatively: beta-D-Glucose 6-phosphate + NAD+ <=> D-Glucono-1,5-lactone 6-phosphate + NADH + H+ (R10907, EC 1.1.1.363). Catalysed by glucose-6-phosphate 1-dehydrogenase: zwf.
(2) D-Glucono-1,5-lactone 6-phosphate <=> 6-Phospho-D-gluconate. Reaction R02035 (pgl), as in step 2 of module M00008.
(3) 6-Phospho-D-gluconate <=> D-Ribulose 5-phosphate. Reaction R01528 or R10221. No gene is listed for this step.
(4) D-Ribulose 5-phosphate <=> D-Xylulose 5-phosphate. Reaction R01529 (IFJ75_17815), as in step 4 of module M00007.
(5) From the product of step 3: D-Ribulose 5-phosphate <=> D-Ribose 5-phosphate. Reaction R01056 (rpiA), as in step 5 of module M00007.
(6) D-Ribose 5-phosphate + D-Xylulose 5-phosphate <=> Sedoheptulose 7-phosphate + D-Glyceraldehyde 3-phosphate. Reaction R01641 (tkt), as in step 3 of module M00007.
